Riboflavin metabolism in an organism or community that the file does not name
Subsystem of iGD1348_working (diCenzo-GC/ViNE_Reconstruction), a genome-scale metabolic model of an organism or community that the file does not name. It holds 9 reactions and 6 genes.
The model file names no subsystems; reactions are grouped by the subsystem or pathway that their identifiers have in BiGG, VMH, KEGG or MetaCyc, so a group may be only a fragment of its pathway.

1. GTP cyclohydrolase II (rxn00300), EC 3.5.4.25
   3 H2O + GTP -> PPi + Formate + 2 H+ + 2,5-Diamino-6-(5'-phosphoribosylamino)-4-pyrimidineone  (cytosol)
   Genes: smc00008
   Note: PROTEIN_ASSOCIATION:(RibBA);KEGG_RID:R00425;PROTEIN_CLASS:3.5.4.25;SUPPORT_LEVEL:Experimental but incomplete;REFERENCES:Yang et al 2002; Yurgel et al 2014;Experimental evidence is consistent with RibBA performing this reaction (Yang et al 2002, Yurgel et al 2014).  However, there appears to be another enzyme capable of complementing for the deletion of ribBA as such a mutant is not a riboflavin auxotroph (Yurgel et al 2014).

2. Diaminohydroxyphosphoribosylaminopyrimidine deaminase (rxn02475), EC 3.5.4.26
   H2O + H+ + 2,5-Diamino-6-(5'-phosphoribosylamino)-4-pyrimidineone -> NH3 + 5-Amino-6--5-phosphoribosylaminouracil  (cytosol)
   Genes: smc01772
   Note: PROTEIN_ASSOCIATION:RibD;KEGG_RID:R03459;PROTEIN_CLASS:3.5.4.26;SUPPORT_LEVEL:Experimental;REFERENCES:diCenzo et al 2018a

3. 5-amino-6-(5-phosphoribosylamino)uracil reductase (rxn02474), EC 1.1.1.193
   NADP + 5-Amino-6--5-phosphoribitylaminouracil <-> NADPH + H+ + 5-Amino-6--5-phosphoribosylaminouracil  (cytosol)
   Genes: smc01772
   Note: PROTEIN_ASSOCIATION:RibD;KEGG_RID:R03458;PROTEIN_CLASS:1.1.1.193;SUPPORT_LEVEL:Experimental;REFERENCES:diCenzo et al 2018a

4. 5-amino-6-(5-phospho-D-ribitylamino)uracil phosphatase (rxn05039), EC 3.1.3.-, 3.1.3.104
   H2O + 5-Amino-6--5-phosphoribitylaminouracil -> Phosphate + 4--1-D-Ribitylamino-5-aminouracil  (cytosol)
   Genes: unknown gene
   Note: PROTEIN_ASSOCIATION:Unknown;KEGG_RID:R07280;PROTEIN_CLASS:3.1.3.104;SUPPORT_LEVEL:;REFERENCES:;The enzyme performing this reaction in S. meliloti has not been identified to the best of our knowledge

5. 6,7-dimethyl-8-ribityllumazine synthase (rxn03080), EC 2.5.1.78
   4--1-D-Ribitylamino-5-aminouracil + 3-4-dihydroxy-2-butanone4-phosphate <-> 2 H2O + Phosphate + H+ + 6-7-Dimethyl-8--1-D-ribityllumazine  (cytosol)
   Genes: smc01609 or smc01777
   Note: PROTEIN_ASSOCIATION:(RibH2 or RibH1);KEGG_RID:R04457;PROTEIN_CLASS:2.5.1.9;SUPPORT_LEVEL:Predicted;REFERENCES:;Neither RibH1 or RibH2 appeared essential for riboflavin biosynthesis in Tn-seq data (diCenzo et al 2018a), and so it is likely both are functional.

6. Riboflavin synthase (rxn00048), EC 2.5.1.9
   H+ + 2 6-7-Dimethyl-8--1-D-ribityllumazine -> Riboflavin + 4--1-D-Ribitylamino-5-aminouracil  (cytosol)
   Genes: smc01773
   Note: PROTEIN_ASSOCIATION:(RibE);KEGG_RID:R00066;PROTEIN_CLASS:2.5.1.9;SUPPORT_LEVEL:Experimental but incomplete;REFERENCES:Yang et al 2002; diCenzo et al 2018a;The ribE gene appear non-essential unless pSymA and pSymB were absent in Tn-seq data (diCenzo et al 2018a).  This is both consistent with RibE having the annotated function, and with an unidentified enzyme on pSymA or pSymB possibly bypassing the need for RibE.

7. Riboflavin kinase (rxn00392), EC 2.7.1.26
   ATP + Riboflavin <-> ADP + FMN + H+  (cytosol)
   Genes: smc00909
   Note: PROTEIN_ASSOCIATION:RibF;KEGG_RID:R00549;PROTEIN_CLASS:2.7.1.26;SUPPORT_LEVEL:Experimental;REFERENCES:diCenzo et al 2018a

8. FMN adenylyltransferase (rxn00122), EC 2.7.7.2
   ATP + FMN + H+ -> PPi + FAD  (cytosol)
   Genes: smc00909
   Note: PROTEIN_ASSOCIATION:RibF;KEGG_RID:R00161;PROTEIN_CLASS:2.7.7.2;SUPPORT_LEVEL:Experimental;REFERENCES:diCenzo et al 2018a

9. 3,4-Dihydroxy-2-butanone 4-phosphate synthase (rxn05040), EC 4.1.99.12
   D-Ribulose5-phosphate -> Formate + H+ + 3-4-dihydroxy-2-butanone4-phosphate  (cytosol)
   Genes: smc00008
   Note: PROTEIN_ASSOCIATION:(RibBA);KEGG_RID:R07281;PROTEIN_CLASS:4.1.99.12;SUPPORT_LEVEL:Experimental but incomplete;REFERENCES:Yang et al 2002; Yurgel et al 2014;Experimental evidence is consistent with RibBA performing this reaction (Yang et al 2002, Yurgel et al 2014).  However,there appears to be another enzyme capable of complementing for the deletion of ribBA as such a mutant is not a riboflavin auxotroph (Yurgel et al 2014).

Genes: smc00008, smc01772, smc01609, smc01777, smc01773, smc00909